Path2Models BMID000000142402: Glycerophospholipid metabolism
Organism: Pseudomonas putida (strain BIRD-1)
19 reactions and 21 genes.
The model assigns no subsystems; reactions are grouped by the KEGG pathway of their KEGG reaction, so a group may be only a fragment of its pathway. Arrows are two-way because the pipeline did not curate directions.

1. CDP-diacylglycerol:L-serine 3-phosphatidyltransferase, EC 2.7.8.8
   H(+) + CMP + 3-sn-phosphatidyl-L-serine <-> a CDP-diacylglycerol + L-serine  (intracellular)
   Genes: PPUBIRD1_0776 or PPUBIRD1_2064 or PPUBIRD1_4377

2. CTP:phosphatidate cytidyltransferase, EC 2.7.7.41
   H(+) + diphosphate(3-) + a CDP-diacylglycerol <-> H(+) + a 1,2-diacylglycerol-3-phosphate + CTP(3-)  (intracellular)
   Genes: PPUBIRD1_4019

3. acyl-CoA:1-acyl-sn-glycerol-3-phosphate 2-O-acyltransferase, EC 2.3.1.51
   a 1,2-diacylglycerol-3-phosphate + CoA <-> 1-acyl-sn-glycerol 3-phosphate + acyl-CoA  (intracellular)
   Genes: PPUBIRD1_0087 or PPUBIRD1_0974 or PPUBIRD1_3767

4. acyl-CoA:sn-glycerol-3-phosphate 1-O-acyltransferase, EC 2.3.1.15
   CoA + 1-acyl-sn-glycerol 3-phosphate <-> acyl-CoA + sn-glycerol 3-phosphate(2-)  (intracellular)
   Genes: PPUBIRD1_0429 or PPUBIRD1_3711 or PPUBIRD1_4040

5. sn-Glycero-3-phosphoethanolamine glycerophosphohydrolase, EC 3.1.4.2, 3.1.4.46
   H2O + sn-glycero-3-phosphoethanolamine zwitterion <-> H(+) + ethanolamine + sn-glycerol 3-phosphate(2-)  (intracellular)
   Genes: PPUBIRD1_3502

6. ethanolamine ammonia-lyase (acetaldehyde-forming), EC 4.3.1.7
   NH4(+) + acetaldehyde <-> ethanolamine  (intracellular)
   Genes: PPUBIRD1_0591 or PPUBIRD1_0592

7. L-1-phosphatidylethanolamine:L-serine phosphatidyltransferase, EC 2.7.8.29
   ethanolamine + 3-sn-phosphatidyl-L-serine <-> sn-glycero-3-phosphoethanolamine zwitterion + L-serine  (intracellular)
   Genes: PPUBIRD1_4695

8. Phsophatidyl-L-serine carboxy-lyase, EC 4.1.1.65
   H(+) + 3-sn-phosphatidyl-L-serine <-> CO(2) + sn-glycero-3-phosphoethanolamine zwitterion  (intracellular)
   Genes: PPUBIRD1_4695

9. sn-Glycerol-3-phosphate:NAD+ 2-oxidoreductase, EC 1.1.1.261, 1.1.1.8, 1.1.1.94
   H(+) + NADH(2-) + glycerone phosphate <-> sn-glycerol 3-phosphate(2-) + NAD(+)  (intracellular)
   Genes: PPUBIRD1_1682

10. sn-Glycerol-3-phosphate:NADP+ 2-oxidoreductase, EC 1.1.1.261, 1.1.1.94
   H(+) + NADPH + glycerone phosphate <-> NADP(+) + sn-glycerol 3-phosphate(2-)  (intracellular)
   Genes: PPUBIRD1_1682

11. sn-Glycerol-3-phosphate:(acceptor) 2-oxidoreductase, EC 1.1.5.3, 1.1.99.5
   H(+) + sn-glycerol 3-phosphate(2-) + FAD <-> H(+) + FADH2 + glycerone phosphate  (intracellular)
   Genes: PPUBIRD1_1123

12. Phosphatidylglycerophosphate phosphohydrolase, EC 3.1.3.27
   H2O + 3-(3-sn-phosphatidyl)-sn-glycerol 1-phosphate <-> sn-glycerol 3-phosphate(2-) + phosphate  (intracellular)
   Genes: PPUBIRD1_0561

13. sn-Glycero-3-phosphocholine glycerophosphohydrolase, EC 3.1.4.2, 3.1.4.46
   H2O + L-alpha-glycerophosphocholine <-> H(+) + sn-glycerol 3-phosphate(2-) + choline  (intracellular)
   Genes: PPUBIRD1_3502

14. CDP-diacylglycerol:sn-glycerol-3-phosphate 3-phosphatidyltransferase, EC 2.7.8.5
   H(+) + CMP + 3-(3-sn-phosphatidyl)-sn-glycerol 1-phosphate <-> a CDP-diacylglycerol + sn-glycerol 3-phosphate(2-)  (intracellular)
   Genes: PPUBIRD1_1753

15. CDP-diacylglycerol:phosphatidylglycerol 3-phosphatidyltransferase, EC 2.7.8.-, 2.7.8.5
   H(+) + CMP + a cardiolipin <-> a CDP-diacylglycerol + sn-glycerol 3-phosphate(2-)  (intracellular)
   Genes: PPUBIRD1_0034 or PPUBIRD1_2510

16. R07390, EC 2.7.8.-
   alditol + a cardiolipin <-> 2 sn-glycerol 3-phosphate(2-)  (intracellular)
   Genes: PPUBIRD1_0034 or PPUBIRD1_2510

17. ATP:1,2-diacylglycerol 3-phosphotransferase, EC 2.7.1.107
   H(+) + a 1,2-diacylglycerol-3-phosphate + ADP <-> ATP + 1,2-diacyl-sn-glycerol  (intracellular)
   Genes: PPUBIRD1_3980

18. 1,2-diacyl-sn-glycerol 3-phosphate phosphohydrolase, EC 3.1.3.4, 3.1.3.81
   1,2-diacyl-sn-glycerol + phosphate <-> a 1,2-diacylglycerol-3-phosphate + H2O  (intracellular)
   Genes: PPUBIRD1_3980

19. CTP:1,2-diacyl-sn-glycerol 3-phosphotransferase, EC 2.7.1.174
   H(+) + a 1,2-diacylglycerol-3-phosphate + CDP <-> 1,2-diacyl-sn-glycerol + CTP(3-)  (intracellular)
   Genes: PPUBIRD1_3980

Genes: PPUBIRD1_0776, PPUBIRD1_2064, PPUBIRD1_4377, PPUBIRD1_0087, PPUBIRD1_0974, PPUBIRD1_3767, PPUBIRD1_0429, PPUBIRD1_3711, PPUBIRD1_4040, PPUBIRD1_3980, PPUBIRD1_3502, PPUBIRD1_1682, PPUBIRD1_1123, PPUBIRD1_0591, PPUBIRD1_0592, PPUBIRD1_0561, PPUBIRD1_4019, PPUBIRD1_4695, PPUBIRD1_1753, PPUBIRD1_0034, PPUBIRD1_2510